One subsystem of GCA_042849935.1 (dienerlab/2026_strain_course), a genome-scale metabolic model of an organism or community that the file does not name: 8 reactions and 8 genes.

- H2O + NAD + p-Hydroxybenzaldehyde <-> 2 H+ + NADH + 4-Hydroxybenzoate in the cytosol. 4-hydroxybenzaldehyde:NAD+ oxidoreductase (EC 1.2.1.28), encoded by BAABZL010000001_1_5798.
- H2O + NAD + Benzaldehyde <-> 2 H+ + NADH + Benzoate in the cytosol. Benzaldehyde:NAD+ oxidoreductase (EC 1.2.1.29), no gene assigned.
- NAD + 2-phenylethanol <-> H+ + NADH + alpha-Tolualdehyde in the cytosol. Phenylethylalcohol:NAD+ oxidoreductase (EC 1.1.1.1), encoded by BAABZL010000001_1_1626 or BAABZL010000001_1_2250 or BAABZL010000001_1_370 or BAABZL010000001_1_4025 or BAABZL010000001_1_4303 or BAABZL010000001_1_5797 or BAABZL010000001_1_5799.
- NAD + Tyrosol <-> H+ + NADH + 4-Hydroxyphenylacetaldehyde in the cytosol. 4-Hydroxyphenylethanol:NAD+ oxidoreductase (EC 1.1.1.1), encoded by BAABZL010000001_1_1626 or BAABZL010000001_1_2250 or BAABZL010000001_1_370 or BAABZL010000001_1_4025 or BAABZL010000001_1_4303 or BAABZL010000001_1_5797 or BAABZL010000001_1_5799.
- H2O + NADP + p-Tolualdehyde <-> 2 H+ + NADPH + Toluate in the cytosol. p-Methylbenzaldehyde:NADP+ oxidoreductase (EC 1.2.1.28), no gene assigned.
- H2O + NADP + o-Tolualdehyde <-> 2 H+ + NADPH + o-Toluate in the cytosol. rxn03934 (EC 1.2.1.28), no gene assigned.
- H2O + NADP + m-Tolualdehyde <-> 2 H+ + NADPH + m-toluate in the cytosol. rxn03935 (EC 1.2.1.28), no gene assigned.
- H2O + NAD + 3-Hydroxybenzaldehyde <-> 2 H+ + NADH + 3-Hydroxybenzoate in the cytosol. 3-hydroxybenzaldehyde:NAD+ oxidoreductase (EC 1.2.1.28), encoded by BAABZL010000001_1_5798.

Genes: BAABZL010000001_1_5798, BAABZL010000001_1_1626, BAABZL010000001_1_2250, BAABZL010000001_1_370, BAABZL010000001_1_4025, BAABZL010000001_1_4303, BAABZL010000001_1_5797, BAABZL010000001_1_5799

Subsystem: 3-chlorotoluene degradation II